One subsystem of SRR9206367.asm1 (Gibbons-Lab/2021_microbiome_course_data), a genome-scale metabolic model of an organism or community that the file does not name: 5 reactions and 6 genes.
The model file names no subsystems; reactions are grouped by the subsystem or pathway that their identifiers have in BiGG, VMH, KEGG or MetaCyc, so a group may be only a fragment of its pathway.

- Acetyl-CoA + Decanoyl CoA ⇌ 3-Oxododecanoyl-CoA + Coenzyme A in the cytosol. Acetyl CoA C acyltransferase  decanoyl CoA (EC 2.3.1.16), no gene assigned. Rhea 31183, 31184; KEGG R04742; MetaNetX MNXR95200.
- 2 2-Methylbutanoyl-CoA + O2 → 2 Trans-2-Methylbut-2-enoyl-CoA + 2 H2O in the cytosol. Acyl CoA dehydrogenase  2 methylbutnoyl CoA (EC 1.3.99.2), encoded by k141_27_154. MetaNetX MNXR95309.
- Decanoyl CoA + Nicotinamide adenine dinucleotide ⇌ Trans-Dec-2-enoyl-CoA + H+ + Nicotinamide adenine dinucleotide - reduced in the cytosol. Acyl CoA dehydrogenase  decanoyl CoA (EC 1.3.99.3), encoded by k141_27_154. MetaNetX MNXR95312.
- Nicotinamide adenine dinucleotide + Palmitoyl-CoA (n-C16:0CoA) ⇌ H+ + Trans-Hexadec-2-enoyl-CoA + Nicotinamide adenine dinucleotide - reduced in the cytosol. Acyl-CoA dehydrogenase (hexadecanoyl-CoA), encoded by k141_27_154. Rhea 46072, 46073; MetaNetX MNXR95316.
- Acetyl-CoA + 17 H+ + 6 Malonyl CoA + 12 Nicotinamide adenine dinucleotide phosphate - reduced → 6 CO2 + 7 Coenzyme A + 5 H2O + 12 Nicotinamide adenine dinucleotide phosphate + Tetradecanoate (n-C14:0) in the cytosol. B-ketoacyl synthetase (n-C14:0) (EC 2.3.1.41), encoded by (k141_11_54 and k141_25_2 and k141_42_57 and k141_43_418) or (k141_11_54 and k141_25_2 and k141_35_401 and k141_42_57 and k141_43_418). MetaNetX MNXR100917.

Genes: k141_27_154, k141_11_54, k141_25_2, k141_42_57, k141_43_418, k141_35_401

Subsystem: Lipids